buteonis_protein (tomstoten/bionetwork_project): Glutathione metabolism
Organism: an organism or community that the file does not name
4 reactions and 3 genes.
The model file names no subsystems; reactions are grouped by the subsystem or pathway that their identifiers have in BiGG, VMH, KEGG or MetaCyc, so a group may be only a fragment of its pathway.
Gene identifiers with a prefix, such as mgly:NCTC10194_00714, appear to be sequence matches in KEGG and can belong to other species.

reaction | equation | compartment | EC | gene rule | PMID
rxn31689_c: Cytosol Aminopeptidase | R-S-Cysteinylglycine + H2O <=> R-S-Alanine + Glycine | cytosol | 3.4.11.1, 3.4.11.2, 3.4.11.23 | mgly:NCTC10194_00714 or mgb:VO56_02980 | -
rxn32991_c: L-cysteinylglycine dipeptidase | Cys-Gly + H2O <=> L-Cysteine + Glycine | cytosol | 3.4.11.1, 3.4.11.2, 3.4.11.23 | mgly:NCTC10194_00714 or mgb:VO56_02980 | -
rxn32133_c: Glutathione Reductase (Nadph) | Oxidized glutathione + NADPH + H+ <=> 2 GSH + NADP | cytosol | 1.6.4.2, 1.8.1.7 | llm:llmg_2331 | -
rxn00350_c: Glutathione Gamma-Glutamylaminopeptidase | H2O + GSH <=> Cys-Gly + L-Glutamate | cytosol | 2.3.2.2, 3.4.19.13 | - | -

Genes: mgly:NCTC10194_00714, mgb:VO56_02980, llm:llmg_2331